Microbial metabolism in diverse environments - Anabaena sp. YBS01
KEGG pathway ann01120
Organism: Anabaena sp. YBS01 (Prokaryotes > Bacteria > Cyanobacteriota > Anabaena)
Genes are placed on KEGG's reference pathway by orthology. The organism may not use every step.
Only part of this genome's gene assignments is listed here.
Class: Pathway map

## Reductive pentose phosphate cycle (Calvin cycle) (module M00165, complete in this genome)
1) CO2 + D-Ribulose 1,5-bisphosphate <=> 3-Phospho-D-glycerate. D-Ribulose 1,5-bisphosphate + CO2 + H2O <=> 2 3-Phospho-D-glycerate (R00024, EC 4.1.1.39). Catalysed by ribulose-bisphosphate carboxylase large chain: EH233_03155; ribulose-bisphosphate carboxylase small chain: EH233_03145.
2) 3-Phospho-D-glycerate <=> 3-Phospho-D-glyceroyl phosphate. ATP + 3-Phospho-D-glycerate <=> ADP + 3-Phospho-D-glyceroyl phosphate (R01512, EC 2.7.2.3). Catalysed by phosphoglycerate kinase: pgk (EH233_04455).
3) 3-Phospho-D-glyceroyl phosphate <=> D-Glyceraldehyde 3-phosphate. D-Glyceraldehyde 3-phosphate + Orthophosphate + NAD+ <=> 3-Phospho-D-glyceroyl phosphate + NADH + H+ (R01061, EC 1.2.1.12, 1.2.1.59). Catalysed by glyceraldehyde 3-phosphate dehydrogenase (phosphorylating): gap (EH233_22280); glyceraldehyde-3-phosphate dehydrogenase (NAD(P)+) (phosphorylating): EH233_22995. Alternatively: D-Glyceraldehyde 3-phosphate + Orthophosphate + NADP+ <=> 3-Phospho-D-glyceroyl phosphate + NADPH + H+ (R01063, EC 1.2.1.59). Catalysed by glyceraldehyde-3-phosphate dehydrogenase (NAD(P)+) (phosphorylating): EH233_22995.
4) D-Glyceraldehyde 3-phosphate <=> Glycerone phosphate (R01015, EC 5.3.1.1). Catalysed by triosephosphate isomerase (TIM): EH233_24390.
5) D-Glyceraldehyde 3-phosphate + Glycerone phosphate <=> D-Fructose 1,6-bisphosphate. D-Fructose 1,6-bisphosphate <=> Glycerone phosphate + D-Glyceraldehyde 3-phosphate (R01068, EC 4.1.2.13). Catalysed by fructose-bisphosphate aldolase, class II: fba (EH233_25640); fructose-bisphosphate aldolase, class I: EH233_16300.
6) D-Fructose 1,6-bisphosphate <=> D-Fructose 6-phosphate. D-Fructose 1,6-bisphosphate + H2O <=> D-Fructose 6-phosphate + Orthophosphate (R00762, EC 3.1.3.11). Catalysed by fructose-1,6-bisphosphatase I: EH233_08645; fructose-1,6-bisphosphatase II / sedoheptulose-1,7-bisphosphatase: glpX (EH233_25020).
7) D-Fructose 6-phosphate + D-Glyceraldehyde 3-phosphate <=> D-Erythrose 4-phosphate + D-Xylulose 5-phosphate (R01067, EC 2.2.1.1). Catalysed by transketolase: EH233_08520, tkt (EH233_21940).
8) D-Erythrose 4-phosphate + Glycerone phosphate <=> Sedoheptulose 1,7-bisphosphate. Sedoheptulose 1,7-bisphosphate <=> Glycerone phosphate + D-Erythrose 4-phosphate (R01829, EC 4.1.2.13). Catalysed by fructose-bisphosphate aldolase, class II: fba; fructose-bisphosphate aldolase, class I: EH233_16300.
9) From the product of step 7: D-Erythrose 4-phosphate + D-Fructose 6-phosphate <=> Sedoheptulose 7-phosphate + D-Glyceraldehyde 3-phosphate. Sedoheptulose 7-phosphate + D-Glyceraldehyde 3-phosphate <=> D-Erythrose 4-phosphate + D-Fructose 6-phosphate (R08575, EC 2.2.1.2). Catalysed by transaldolase: tal (EH233_08650), EH233_22270.
10) From the product of step 8: Sedoheptulose 1,7-bisphosphate <=> Sedoheptulose 7-phosphate. Sedoheptulose 1,7-bisphosphate + H2O <=> Sedoheptulose 7-phosphate + Orthophosphate (R01845, EC 3.1.3.11, 3.1.3.37). Catalysed by fructose-1,6-bisphosphatase II / sedoheptulose-1,7-bisphosphatase: glpX.
11) Sedoheptulose 7-phosphate + D-Glyceraldehyde 3-phosphate <=> D-Ribose 5-phosphate + D-Xylulose 5-phosphate (R01641, EC 2.2.1.1). Catalysed by transketolase: EH233_08520, tkt.
12) D-Ribose 5-phosphate <=> D-Ribulose 5-phosphate (R01056, EC 5.3.1.6). Catalysed by ribose 5-phosphate isomerase A: rpiA (EH233_03755).
13) From the product of step 11: D-Xylulose 5-phosphate <=> D-Ribulose 5-phosphate. D-Ribulose 5-phosphate <=> D-Xylulose 5-phosphate (R01529, EC 5.1.3.1). Catalysed by ribulose-phosphate 3-epimerase: EH233_01930.
14) D-Ribulose 5-phosphate <=> D-Ribulose 1,5-bisphosphate. ATP + D-Ribulose 5-phosphate <=> ADP + D-Ribulose 1,5-bisphosphate (R01523, EC 2.7.1.19). Catalysed by phosphoribulokinase: EH233_04410, EH233_25400.

## CAM (Crassulacean acid metabolism), dark (module M00168, complete in this genome)
1) Phosphoenolpyruvate + CO2 <=> Oxaloacetate. Orthophosphate + Oxaloacetate <=> H2O + Phosphoenolpyruvate + CO2 (R00345, EC 4.1.1.31). Catalysed by phosphoenolpyruvate carboxylase: EH233_08270.
2) Oxaloacetate <=> (S)-Malate. (S)-Malate + NAD+ <=> Oxaloacetate + NADH + H+ (R00342, EC 1.1.1.37). Catalysed by malate dehydrogenase: mdh (EH233_11855).

## Pentose phosphate pathway (Pentose phosphate cycle) (module M00004, partly present)
1) beta-D-Glucose 6-phosphate <=> D-Glucono-1,5-lactone 6-phosphate. Reaction R02736 or R10907.
2) D-Glucono-1,5-lactone 6-phosphate <=> 6-Phospho-D-gluconate. D-Glucono-1,5-lactone 6-phosphate + H2O <=> 6-Phospho-D-gluconate (R02035, EC 3.1.1.31). Catalysed by 6-phosphogluconolactonase: pgl (EH233_10985).
3) 6-Phospho-D-gluconate <=> D-Ribulose 5-phosphate. 6-Phospho-D-gluconate + NADP+ <=> D-Ribulose 5-phosphate + CO2 + NADPH + H+ (R01528, EC 1.1.1.44). Catalysed by 6-phosphogluconate dehydrogenase: gnd (EH233_09245), gndA (EH233_18745). Alternatively: 6-Phospho-D-gluconate + NAD+ <=> D-Ribulose 5-phosphate + CO2 + NADH + H+ (R10221, EC 1.1.1.343). Catalysed by 6-phosphogluconate dehydrogenase: gnd, gndA.
4) D-Ribulose 5-phosphate <=> D-Xylulose 5-phosphate. Reaction R01529 (EH233_01930), as in step 13 of module M00165.
5) From the product of step 3: D-Ribulose 5-phosphate <=> D-Ribose 5-phosphate. Reaction R01056 (rpiA), as in step 12 of module M00165.
6) D-Ribose 5-phosphate + D-Xylulose 5-phosphate <=> Sedoheptulose 7-phosphate + D-Glyceraldehyde 3-phosphate. Reaction R01641 (EH233_08520, tkt), as in step 11 of module M00165.
7) Sedoheptulose 7-phosphate + D-Glyceraldehyde 3-phosphate <=> D-Erythrose 4-phosphate + D-Fructose 6-phosphate. Reaction R08575 (tal, EH233_22270), as in step 9 of module M00165.
8) D-Erythrose 4-phosphate + D-Xylulose 5-phosphate <=> D-Fructose 6-phosphate + D-Glyceraldehyde 3-phosphate. Reaction R01067 (EH233_08520, tkt), as in step 7 of module M00165.
9) D-Fructose 6-phosphate <=> alpha-D-Glucose 6-phosphate. alpha-D-Glucose 6-phosphate <=> D-Fructose 6-phosphate (R13199, EC 5.3.1.9). Catalysed by glucose-6-phosphate isomerase: EH233_28655.
10) alpha-D-Glucose 6-phosphate <=> beta-D-Glucose 6-phosphate (R02739, EC 5.3.1.9). Catalysed by glucose-6-phosphate isomerase: EH233_28655.

## Reductive citrate cycle (Arnon-Buchanan cycle) (module M00173, partly present)
1) Acetyl-CoA <=> Pyruvate. 2 Reduced ferredoxin + Acetyl-CoA + CO2 + 2 H+ <=> 2 Oxidized ferredoxin + Pyruvate + CoA (R01196, EC 1.2.7.1). Catalysed by pyruvate-ferredoxin/flavodoxin oxidoreductase: nifJ (EH233_21125), nifJ (EH233_27270). Alternatively: Pyruvate + CoA + Oxidized flavodoxin <=> Acetyl-CoA + CO2 + Reduced flavodoxin (R10866, EC 1.2.8.1). Catalysed by pyruvate-ferredoxin/flavodoxin oxidoreductase: nifJ.
2) Pyruvate <=> Phosphoenolpyruvate. Reaction R00199 or R00206.
3) Phosphoenolpyruvate <=> Oxaloacetate. Reaction R00345 (EH233_08270), as in step 1 of module M00168.
4) Oxaloacetate <=> (S)-Malate. Reaction R00342 (mdh), as in step 2 of module M00168.
5) (S)-Malate <=> Fumarate. Reaction R01082.
6) Fumarate <=> Succinate. Quinone + Succinate <=> Hydroquinone + Fumarate (R02164, EC 1.3.5.1). Catalysed by succinate dehydrogenase flavoprotein subunit: EH233_02690; succinate dehydrogenase iron-sulfur subunit: EH233_22575; succinate dehydrogenase cytochrome b subunit: EH233_21920.
7) Succinate <=> Succinyl-CoA. ATP + Succinate + CoA <=> ADP + Orthophosphate + Succinyl-CoA (R00405, EC 6.2.1.5). Catalysed by succinyl-CoA synthetase alpha subunit: EH233_24065; succinyl-CoA synthetase beta subunit: EH233_24060.
8) Succinyl-CoA <=> 2-Oxoglutarate. Reaction R01197.
9) 2-Oxoglutarate <=> Isocitrate. Isocitrate + NADP+ <=> 2-Oxoglutarate + CO2 + NADPH + H+ (R00267, EC 1.1.1.42). Catalysed by isocitrate dehydrogenase: EH233_12020.
10) Isocitrate <=> cis-Aconitate. Isocitrate <=> cis-Aconitate + H2O (R01900, EC 4.2.1.3). Catalysed by aconitate hydratase 2 / 2-methylisocitrate dehydratase: acnB (EH233_20195).
11) cis-Aconitate <=> Citrate. Citrate <=> cis-Aconitate + H2O (R01325, EC 4.2.1.3). Catalysed by aconitate hydratase 2 / 2-methylisocitrate dehydratase: acnB.
12) Citrate <=> (3S)-Citryl-CoA. Reaction R01322.
13) (3S)-Citryl-CoA <=> Oxaloacetate + Acetyl-CoA. Reaction R00354.

## Formaldehyde assimilation, serine pathway (module M00346, partly present)
1) Glycine <=> L-Serine. 5,10-Methylenetetrahydrofolate + Glycine + H2O <=> Tetrahydrofolate + L-Serine (R00945, EC 2.1.2.1). Catalysed by glycine hydroxymethyltransferase: EH233_07985.
2) L-Serine <=> Hydroxypyruvate. L-Serine + Glyoxylate <=> Hydroxypyruvate + Glycine (R00588, EC 2.6.1.45). Catalysed by alanine-glyoxylate transaminase / serine-glyoxylate transaminase / serine-pyruvate transaminase: EH233_00055.
3) Hydroxypyruvate <=> D-Glycerate. Reaction R01388.
4) D-Glycerate <=> 2-Phospho-D-glycerate. Reaction R08572.
5) 2-Phospho-D-glycerate <=> Phosphoenolpyruvate. 2-Phospho-D-glycerate <=> Phosphoenolpyruvate + H2O (R00658, EC 4.2.1.11). Catalysed by enolase 1/2/3: EH233_17840.
6) Phosphoenolpyruvate <=> Oxaloacetate. Reaction R00345 (EH233_08270), as in step 1 of module M00168.
7) Oxaloacetate <=> (S)-Malate. Reaction R00342 (mdh), as in step 2 of module M00168.
8) (S)-Malate <=> L-Malyl-CoA. Reaction R01256.
9) L-Malyl-CoA <=> Glyoxylate. Reaction R00473.
10) Glyoxylate <=> Glycine. Reaction R00588 (EH233_00055), as in step 2 of module M00346.

## Ectoine biosynthesis, aspartate => ectoine (module M00033, partly present)
1) L-Aspartate <=> 4-Phospho-L-aspartate. ATP + L-Aspartate <=> ADP + 4-Phospho-L-aspartate (R00480, EC 2.7.2.4). Catalysed by aspartate kinase: EH233_11010.
2) 4-Phospho-L-aspartate <=> L-Aspartate 4-semialdehyde. L-Aspartate 4-semialdehyde + Orthophosphate + NADP+ <=> 4-Phospho-L-aspartate + NADPH + H+ (R02291, EC 1.2.1.11). Catalysed by aspartate-semialdehyde dehydrogenase: EH233_11200.
3) L-Aspartate 4-semialdehyde <=> L-2,4-Diaminobutanoate. L-Glutamate + L-Aspartate 4-semialdehyde <=> 2-Oxoglutarate + L-2,4-Diaminobutanoate (R06977, EC 2.6.1.76). Catalysed by diaminobutyrate-2-oxoglutarate transaminase: EH233_25875.
4) L-2,4-Diaminobutanoate <=> N(gamma)-Acetyldiaminobutyrate. Reaction R06978.
5) N(gamma)-Acetyldiaminobutyrate <=> Ectoine. Reaction R06979.

## Assimilatory sulfate reduction, sulfate => H2S (module M00176, partly present)
1) Sulfate <=> Adenylyl sulfate. ATP + Sulfate <=> Diphosphate + Adenylyl sulfate (R00529, EC 2.7.7.4). Catalysed by sulfate adenylyltransferase: sat (EH233_10245).
2) Adenylyl sulfate <=> 3'-Phosphoadenylyl sulfate. Reaction R00509.
3) 3'-Phosphoadenylyl sulfate <=> Sulfite. Thioredoxin + 3'-Phosphoadenylyl sulfate <=> Thioredoxin disulfide + Sulfite + Adenosine 3',5'-bisphosphate (R02021, EC 1.8.4.8). Catalysed by phosphoadenosine phosphosulfate reductase: cysH (EH233_06595).
4) Sulfite <=> Hydrogen sulfide. Hydrogen sulfide + 6 Oxidized ferredoxin + 3 H2O <=> Sulfite + 6 Reduced ferredoxin + 6 H+ (R00859, EC 1.8.7.1). Catalysed by sulfite reductase (ferredoxin): sir (EH233_00135).

## Further reactions
Acetyl-CoA <=> Malonyl-CoA. ATP + Acetyl-CoA + HCO3- <=> ADP + Orthophosphate + Malonyl-CoA (R00742, EC 6.4.1.2). Catalysed by acetyl-CoA carboxylase, biotin carboxylase subunit: accC (EH233_22540); acetyl-CoA carboxylase biotin carboxyl carrier protein: accB (EH233_23015).
2-Hydroxymuconate <=> gamma-Oxalocrotonate (R03966, EC 5.3.2.6). Catalysed by 4-oxalocrotonate tautomerase: EH233_19275.
2-Hydroxy-5-methyl-cis,cis-muconate <=> 2-Oxo-5-methyl-cis-muconate (R05389, EC 5.3.2.6). Catalysed by 4-oxalocrotonate tautomerase: EH233_19275.
Oxaloacetate + Acetyl-CoA <=> Citrate. Citrate + CoA <=> Acetyl-CoA + H2O + Oxaloacetate (R00351, EC 2.3.3.1, 2.3.3.5). Catalysed by citrate synthase: EH233_26330.
Isocitrate <=> Oxalosuccinate. Isocitrate + NADP+ <=> Oxalosuccinate + NADPH + H+ (R01899, EC 1.1.1.42). Catalysed by isocitrate dehydrogenase: EH233_12020.
Oxalosuccinate <=> 2-Oxoglutarate. Oxalosuccinate <=> 2-Oxoglutarate + CO2 (R00268, EC 1.1.1.42). Catalysed by isocitrate dehydrogenase: EH233_12020.
(S)-2-Hydroxyglutarate <=> 2-Oxoglutarate. (S)-2-Hydroxyglutarate + Quinone <=> 2-Oxoglutarate + Hydroquinone (R12217, EC 1.1.5.13). Catalysed by (S)-2-hydroxyglutarate dehydrogenase: lhgO (EH233_20950).
Acetate <=> Acetyl-CoA. ATP + Acetate + CoA <=> AMP + Diphosphate + Acetyl-CoA (R00235, EC 6.2.1.1). Catalysed by acetyl-CoA synthetase: acs (EH233_19980).
10-Formyltetrahydrofolate <=> 5,10-Methenyltetrahydrofolate. 5,10-Methenyltetrahydrofolate + H2O <=> 10-Formyltetrahydrofolate + H+ (R01655, EC 3.5.4.9). Catalysed by methylenetetrahydrofolate dehydrogenase (NADP+) / methenyltetrahydrofolate cyclohydrolase: folD (EH233_28920).
5,10-Methenyltetrahydrofolate <=> 5,10-Methylenetetrahydrofolate. 5,10-Methylenetetrahydrofolate + NADP+ <=> 5,10-Methenyltetrahydrofolate + NADPH (R01220, EC 1.5.1.5). Catalysed by methylenetetrahydrofolate dehydrogenase (NADP+) / methenyltetrahydrofolate cyclohydrolase: folD.
5-Amino-6-(1-D-ribitylamino)uracil <=> 5-Amino-5-(4-hydroxybenzyl)-6-(D-ribitylimino)-5,6-dihydrouracil. 5-Amino-6-(1-D-ribitylamino)uracil + L-Tyrosine + S-Adenosyl-L-methionine <=> 5-Amino-5-(4-hydroxybenzyl)-6-(D-ribitylimino)-5,6-dihydrouracil + Iminoglycine + L-Methionine + 5'-Deoxyadenosine (R12161, EC 2.5.1.147). Catalysed by 5-amino-6-(D-ribitylamino)uracil---L-tyrosine 4-hydroxyphenyl transferase: cofH (EH233_04440).
5-Amino-5-(4-hydroxybenzyl)-6-(D-ribitylimino)-5,6-dihydrouracil <=> 7,8-Didemethyl-8-hydroxy-5-deazariboflavin. 5-Amino-5-(4-hydroxybenzyl)-6-(D-ribitylimino)-5,6-dihydrouracil + S-Adenosyl-L-methionine <=> 7,8-Didemethyl-8-hydroxy-5-deazariboflavin + Ammonia + L-Methionine + 5'-Deoxyadenosine (R12162, EC 4.3.1.32). Catalysed by 7,8-didemethyl-8-hydroxy-5-deazariboflavin synthase: cofG (EH233_29075).
(2R)-O-Phospho-3-sulfolactate <=> (2R)-3-Sulfolactate. (2R)-O-Phospho-3-sulfolactate + H2O <=> (2R)-3-Sulfolactate + Orthophosphate (R05789, EC 3.1.3.71). Catalysed by 2-phosphosulfolactate phosphatase: EH233_22290.
(2R)-3-Sulfolactate <=> 3-Sulfopyruvate. (2R)-3-Sulfolactate + NAD+ <=> 3-Sulfopyruvate + NADH + H+ (R07136, EC 1.1.1.37). Catalysed by malate dehydrogenase: mdh.
2-Dehydro-3-deoxy-6-phospho-D-gluconate <=> Pyruvate + D-Glyceraldehyde 3-phosphate. 2-Dehydro-3-deoxy-6-phospho-D-gluconate <=> D-Glyceraldehyde 3-phosphate + Pyruvate (R05605, EC 4.1.2.14). Catalysed by 2-dehydro-3-deoxyphosphogluconate aldolase / (4S)-4-hydroxy-2-oxoglutarate aldolase: EH233_09915.
(Z)-But-2-ene-1,2,3-tricarboxylate <=> (2S,3R)-3-Hydroxybutane-1,2,3-tricarboxylate. (2S,3R)-3-Hydroxybutane-1,2,3-tricarboxylate <=> (Z)-But-2-ene-1,2,3-tricarboxylate + H2O (R04425, EC 4.2.1.99). Catalysed by aconitate hydratase 2 / 2-methylisocitrate dehydratase: acnB.
Acetaldehyde <=> Acetate. Acetaldehyde + NAD+ + H2O <=> Acetate + NADH + H+ (R00710, EC 1.2.1.3). Catalysed by aldehyde dehydrogenase (NAD+): EH233_11150.
Acetylene <=> Ethylene. Acetylene + Reduced ferredoxin + 2 H+ + ATP + H2O <=> Ethylene + Oxidized ferredoxin + ADP + Orthophosphate (R05496, EC 1.18.6.1). Catalysed by nitrogenase molybdenum-iron protein alpha chain: nifD (EH233_01455), nifD (EH233_03210); nitrogenase iron protein NifH: nifH (EH233_01450), nifH (EH233_03205), nifH (EH233_03825), nifH (EH233_18250), nifH (EH233_18290); nitrogenase molybdenum-iron protein beta chain: nifK (EH233_01460), nifK (EH233_03275).
Glycolate <=> Glyoxylate. Glycolate + Oxygen <=> Glyoxylate + Hydrogen peroxide (R00475, EC 1.1.3.15). Catalysed by glycolate dehydrogenase FAD-linked subunit: glcD (EH233_18705); glycolate dehydrogenase FAD-binding subunit: EH233_14070; glycolate dehydrogenase iron-sulfur subunit: EH233_14065.
Glycolate <=> Glyoxylate. Glycolate + Acceptor <=> Glyoxylate + Reduced acceptor (R00476, EC 1.1.99.14). Catalysed by glycolate dehydrogenase FAD-linked subunit: glcD; glycolate dehydrogenase FAD-binding subunit: EH233_14070; glycolate dehydrogenase iron-sulfur subunit: EH233_14065.
Pyruvate <=> Phosphoenolpyruvate. ATP + Pyruvate <=> ADP + Phosphoenolpyruvate (R00200, EC 2.7.1.40). Catalysed by pyruvate kinase: pyk (EH233_08715), pyk (EH233_22275).
Pyruvate <=> Acetyl-CoA. Pyruvate + CoA + NAD+ <=> Acetyl-CoA + CO2 + NADH + H+ (R00209, EC 1.2.1.104). Catalysed by pyruvate dehydrogenase E1 component subunit alpha: pdhA (EH233_01600); pyruvate dehydrogenase E1 component subunit beta: EH233_05275; dihydrolipoyl dehydrogenase: lpdA (EH233_16090); pyruvate dehydrogenase E2 component (dihydrolipoyllysine-residue acetyltransferase): EH233_19125.
L-Glutamate <=> L-Glutamine. 2 L-Glutamate + 2 Oxidized ferredoxin <=> L-Glutamine + 2-Oxoglutarate + 2 Reduced ferredoxin + 2 H+ (R00021, EC 1.4.7.1). Catalysed by glutamate synthase (ferredoxin): EH233_11960.
2-Oxoglutarate <=> Succinyl-CoA. 2-Oxoglutarate + CoA + NAD+ <=> Succinyl-CoA + CO2 + NADH + H+ (R08549, EC 1.2.1.105). Catalysed by dihydrolipoyl dehydrogenase: lpdA.
(S)-4-Amino-5-oxopentanoate <=> 5-Aminolevulinate. 5-Aminolevulinate <=> (S)-4-Amino-5-oxopentanoate (R02272, EC 5.4.3.8). Catalysed by glutamate-1-semialdehyde 2,1-aminomutase: EH233_00750.
5-Aminolevulinate <=> Porphobilinogen. 2 5-Aminolevulinate <=> Porphobilinogen + 2 H2O (R00036, EC 4.2.1.24). Catalysed by porphobilinogen synthase: hemB (EH233_09540), hemB (EH233_23675), hemB (EH233_24425).
Porphobilinogen <=> Hydroxymethylbilane. 4 Porphobilinogen + H2O <=> Hydroxymethylbilane + 4 Ammonia (R00084, EC 2.5.1.61). Catalysed by hydroxymethylbilane synthase: hemC (EH233_12310).
Hydroxymethylbilane <=> Uroporphyrinogen III. Hydroxymethylbilane <=> Uroporphyrinogen III + H2O (R03165, EC 4.2.1.75). Catalysed by uroporphyrinogen III methyltransferase / synthase: cobA (EH233_11635).
Uroporphyrinogen III <=> Precorrin 2. 2 S-Adenosyl-L-methionine + Uroporphyrinogen III <=> 2 S-Adenosyl-L-homocysteine + Precorrin 2 (R03194, EC 2.1.1.107). Catalysed by uroporphyrin-III C-methyltransferase: cobA (EH233_10530); uroporphyrinogen III methyltransferase / synthase: cobA.
D-Fructose 6-phosphate <=> D-Erythrose 4-phosphate. D-Fructose 6-phosphate + Orthophosphate <=> Acetyl phosphate + D-Erythrose 4-phosphate + H2O (R00761, EC 4.1.2.22). Catalysed by xylulose-5-phosphate/fructose-6-phosphate phosphoketolase: EH233_22285.
L-Serine <=> O-Acetyl-L-serine. L-Serine + Acetyl-CoA <=> O-Acetyl-L-serine + CoA (R00586, EC 2.3.1.30). Catalysed by serine O-acetyltransferase: cysE (EH233_00265), cysE (EH233_03395), cysE (EH233_08590).
Hydrogen sulfide + O-Acetyl-L-serine <=> Acetate + L-Cysteine. O-Acetyl-L-serine + Hydrogen sulfide <=> L-Cysteine + Acetate (R00897, EC 2.5.1.47). Catalysed by cysteine synthase: cysK (EH233_00255).
L-Serine <=> 5,10-Methylenetetrahydromethanopterin. L-Serine + 5,6,7,8-Tetrahydromethanopterin <=> 5,10-Methylenetetrahydromethanopterin + Glycine + H2O (R09099, EC 2.1.2.1). Catalysed by glycine hydroxymethyltransferase: EH233_07985.
2-Phospho-D-glycerate <=> 3-Phospho-D-glycerate (R01518, EC 5.4.2.12). Catalysed by 2,3-bisphosphoglycerate-independent phosphoglycerate mutase: EH233_04710.
alpha-D-Glucose 6-phosphate <=> beta-D-Fructose 6-phosphate (R02740, EC 5.3.1.9). Catalysed by glucose-6-phosphate isomerase: EH233_28655.
4-Hydroxybenzoate <=> Phenol. 4-Hydroxybenzoate <=> Phenol + CO2 (R01238, EC 4.1.1.61). Catalysed by flavin prenyltransferase: EH233_20295.
S-Formylglutathione <=> Formate. S-Formylglutathione + H2O <=> Formate + Glutathione (R00527, EC 3.1.2.12). Catalysed by S-formylglutathione hydrolase: fghA (EH233_21165).
L-Aspartate 4-semialdehyde <=> (2S,4S)-4-Hydroxy-2,3,4,5-tetrahydrodipicolinate. L-Aspartate 4-semialdehyde + Pyruvate <=> (2S,4S)-4-Hydroxy-2,3,4,5-tetrahydrodipicolinate + H2O (R10147, EC 4.3.3.7). Catalysed by 4-hydroxy-tetrahydrodipicolinate synthase: dapA (EH233_11195).
L-2,4-Diaminobutanoate <=> 1,3-Diaminopropane. L-2,4-Diaminobutanoate <=> 1,3-Diaminopropane + CO2 (R07650, EC 4.1.1.86). Catalysed by L-2,4-diaminobutyrate decarboxylase: EH233_25880.
Xanthine <=> Urate. Xanthine + NAD+ + H2O <=> Urate + NADH + H+ (R02103, EC 1.17.1.4). Catalysed by xanthine dehydrogenase YagT iron-sulfur-binding subunit: EH233_09360.
Urea <=> HCO3- + Ammonia. Urea + 2 H2O <=> HCO3- + 2 Ammonia (R13420, EC 3.5.1.5). Catalysed by urease subunit alpha: ureC (EH233_11135); urease subunit beta: EH233_11125; urease subunit gamma: ureA (EH233_11120).
Ammonia <=> L-Glutamine. ATP + L-Glutamate + Ammonia <=> ADP + Orthophosphate + L-Glutamine (R00253, EC 6.3.1.2). Catalysed by glutamine synthetase: glnA (EH233_22830).
Sulfate <=> Adenylyl sulfate. ADP + Sulfate <=> Orthophosphate + Adenylyl sulfate (R00530, EC 2.7.7.5). Catalysed by sulfate adenylyltransferase (ADP) / ATP adenylyltransferase: EH233_06600.
Nitrogen <=> Ammonia. 16 ATP + Nitrogen + 8 Reduced ferredoxin + 8 H+ + 16 H2O <=> 16 Orthophosphate + 16 ADP + 8 Oxidized ferredoxin + 2 Ammonia + Hydrogen (R05185, EC 1.18.6.1). Catalysed by nitrogenase molybdenum-iron protein alpha chain: nifD; nitrogenase iron protein NifH: nifH; nitrogenase molybdenum-iron protein beta chain: nifK.
D-Glucose 1-phosphate <=> UDP-glucose. UTP + D-Glucose 1-phosphate <=> Diphosphate + UDP-glucose (R00289, EC 2.7.7.9). Catalysed by UTP--glucose-1-phosphate uridylyltransferase: EH233_00715.
Ethanol <=> Acetaldehyde. Ethanol + NAD+ <=> Acetaldehyde + NADH + H+ (R00754, EC 1.1.1.1). Catalysed by alcohol dehydrogenase, propanol-preferring: EH233_03805.
D-Fructose 1-phosphate <=> Glycerone phosphate. D-Fructose 1-phosphate <=> Glycerone phosphate + D-Glyceraldehyde (R02568, EC 4.1.2.13). Catalysed by fructose-bisphosphate aldolase, class II: fba; fructose-bisphosphate aldolase, class I: EH233_16300.
beta-D-Glucose <=> beta-D-Glucose 6-phosphate. ATP + beta-D-Glucose <=> ADP + beta-D-Glucose 6-phosphate (R01600, EC 2.7.1.2). Catalysed by glucokinase: EH233_02705.
alpha-D-Glucose <=> alpha-D-Glucose 6-phosphate. ATP + alpha-D-Glucose <=> ADP + alpha-D-Glucose 6-phosphate (R01786, EC 2.7.1.2). Catalysed by glucokinase: EH233_02705.
2,4,6/3,5-Pentahydroxycyclohexanone <=> 3D-3,5/4-Trihydroxycyclohexane-1,2-dione. 2,4,6/3,5-Pentahydroxycyclohexanone <=> 3D-3,5/4-Trihydroxycyclohexane-1,2-dione + H2O (R02782, EC 4.2.1.44). Catalysed by inosose dehydratase: iolE (EH233_10850).
Pyridoxamine <=> Pyridoxal. Pyridoxamine + H2O + Oxygen <=> Pyridoxal + Ammonia + Hydrogen peroxide (R01710, EC 1.4.3.5). Catalysed by pyridoxamine 5'-phosphate oxidase: pdxH (EH233_20260).
Pyridoxine <=> Pyridoxal. Pyridoxine + Oxygen <=> Pyridoxal + Hydrogen peroxide (R01711, EC 1.4.3.5). Catalysed by pyridoxamine 5'-phosphate oxidase: pdxH.
O-Phospho-L-homoserine <=> L-Threonine. O-Phospho-L-homoserine + H2O <=> L-Threonine + Orthophosphate (R01466, EC 4.2.3.1). Catalysed by threonine synthase: EH233_00620.
L-Homoserine <=> O-Succinyl-L-homoserine. Succinyl-CoA + L-Homoserine <=> CoA + O-Succinyl-L-homoserine (R01777, EC 2.3.1.46). Catalysed by homoserine O-acetyltransferase/O-succinyltransferase: metX (EH233_15375).
LL-2,6-Diaminoheptanedioate <=> meso-2,6-Diaminoheptanedioate (R02735, EC 5.1.1.7). Catalysed by diaminopimelate epimerase: EH233_12580.
meso-2,6-Diaminoheptanedioate <=> L-Lysine. meso-2,6-Diaminoheptanedioate <=> L-Lysine + CO2 (R00451, EC 4.1.1.20). Catalysed by diaminopimelate decarboxylase: lysA (EH233_02815).
2,3,4,5-Tetrahydrodipicolinate <=> (2S,4S)-4-Hydroxy-2,3,4,5-tetrahydrodipicolinate. 2,3,4,5-Tetrahydrodipicolinate + NAD+ + H2O <=> (2S,4S)-4-Hydroxy-2,3,4,5-tetrahydrodipicolinate + NADH + H+ (R04198, EC 1.17.1.8). Catalysed by 4-hydroxy-tetrahydrodipicolinate reductase: EH233_22175.
2,3,4,5-Tetrahydrodipicolinate <=> (2S,4S)-4-Hydroxy-2,3,4,5-tetrahydrodipicolinate. 2,3,4,5-Tetrahydrodipicolinate + NADP+ + H2O <=> (2S,4S)-4-Hydroxy-2,3,4,5-tetrahydrodipicolinate + NADPH + H+ (R04199, EC 1.17.1.8). Catalysed by 4-hydroxy-tetrahydrodipicolinate reductase: EH233_22175.
Chloroacetaldehyde <=> Chloroacetic acid. Chloroacetaldehyde + NAD+ + H2O <=> Chloroacetic acid + NADH + H+ (R05286, EC 1.2.1.3). Catalysed by aldehyde dehydrogenase (NAD+): EH233_11150.
trans-3-Chloro-2-propene-1-ol <=> trans-3-Chloroallyl aldehyde. trans-3-Chloro-2-propene-1-ol + NAD+ <=> trans-3-Chloroallyl aldehyde + NADH + H+ (R05233, EC 1.1.1.1). Catalysed by alcohol dehydrogenase, propanol-preferring: EH233_03805.
trans-3-Chloroallyl aldehyde <=> trans-3-Chloroacrylic acid. trans-3-Chloroallyl aldehyde + H2O <=> trans-3-Chloroacrylic acid + 2 H+ (R05237, EC 1.2.1.3). Catalysed by aldehyde dehydrogenase (NAD+): EH233_11150.
cis-3-Chloro-2-propene-1-ol <=> cis-3-Chloroallyl aldehyde. cis-3-Chloro-2-propene-1-ol + NAD+ <=> cis-3-Chloroallyl aldehyde + NADH + H+ (R05234, EC 1.1.1.1). Catalysed by alcohol dehydrogenase, propanol-preferring: EH233_03805.
cis-3-Chloroallyl aldehyde <=> cis-3-Chloroacrylic acid. cis-3-Chloroallyl aldehyde + H2O <=> cis-3-Chloroacrylic acid + 2 H+ (R05238, EC 1.2.1.3). Catalysed by aldehyde dehydrogenase (NAD+): EH233_11150.
N-Cyclohexylformamide <=> Cyclohexyl isocyanide. N-Cyclohexylformamide <=> Cyclohexyl isocyanide + H2O (R05771, EC 4.2.1.103). Catalysed by cyclohexyl-isocyanide hydratase: EH233_01905.
1-Hydroxymethylnaphthalene <=> 1-Naphthaldehyde. 1-Hydroxymethylnaphthalene + NAD+ <=> 1-Naphthaldehyde + NADH + H+ (R06917, EC 1.1.1.1). Catalysed by alcohol dehydrogenase, propanol-preferring: EH233_03805.
(2-Naphthyl)methanol <=> 2-Naphthaldehyde. (2-Naphthyl)methanol + NAD+ <=> 2-Naphthaldehyde + NADH + H+ (R06927, EC 1.1.1.1). Catalysed by alcohol dehydrogenase, propanol-preferring: EH233_03805.
2,4-Diamino-6-nitrotoluene <=> 2,4-Diamino-6-hydroxylaminotoluene (R08034, EC 1.12.99.6). Catalysed by uptake hydrogenase large subunit: EH233_19325.
Methanesulfonic acid <=> Sulfite. Methanesulfonic acid + Reduced FMN + Oxygen <=> FMN + Sulfite + H2O + Formaldehyde (R10206, EC 1.14.14.34, 1.14.14.5). Catalysed by FMN reductase: ssuE (EH233_20020).

## Modules complete in this genome
Pentose phosphate pathway, non-oxidative phase, fructose-6P => ribose-5P (M00007)
CAM (Crassulacean acid metabolism), dark (M00168)
Reductive pentose phosphate cycle (Calvin cycle) (M00165)
Nitrogen fixation, nitrogen => ammonia (M00175)
